LPL_RA9 (Devlin-Moyer/macaw), a genome-scale metabolic model of Lactiplantibacillus plantarum WCFS1: subsystems with one or two reactions (part 3 of 4)

- (R)-3-Hydroxydecanoyl-[acyl-carrier protein] -> O-(S-2E-decenoylpantetheine-4'-phosphoryl)-L-serine residue + H2O in the system. (R)-3-hydroxydecanoyl-[acp] dehydratase;(3R)-3-hydroxydecanoyl-[acp] dehydratase;(3R)-3-hydroxydecanoyl-[acyl-carrier protein] dehydratase;3-hydroxydecanoyl-[acyl-carrier-protein] dehydratase;(R)3-hydroxydecenoyl-[acp]-[acyl-carrier protein]hydro-lyase (trans-Delta2-decenoyl-[acyl-carrier-protein]-forming);3-hydroxydecanoyl-[acp] dehydrase (EC 2.3.1.86, 2.3.1.85, 4.2.1.59), encoded by lp_1670.
Subsystem: palmitate biosynthesis I (animals and fungi)

- benzyl alcohol + NAD+ <-> benzaldehyde + NADH + H+ in the system. benzyl alcohol dehydrogenase (EC 1.1.1.90), encoded by lp_3054.
Subsystem: salicin biosynthesis

- benzyl alcohol + NAD+ <-> benzaldehyde + NADH + H+ in the system. benzyl alcohol dehydrogenase (EC 1.1.1.90), encoded by lp_3054.
Subsystem: salicortin biosynthesis

- benzyl alcohol + NAD+ <-> benzaldehyde + NADH + H+ in the system. benzyl alcohol dehydrogenase (EC 1.1.1.90), encoded by lp_3054.
Subsystem: toluene degradation to benzoate

- acetoacetyl-CoA + acetyl-CoA + H2O <-> (S)-3-hydroxy-3-methylglutaryl-CoA + CoA + H+ in the system. hydroxymethylglutaryl-CoA synthase;hydroxymethyl glutaryl-CoA synthase;hydroxymethylglutaryl CoA synthase (EC 2.3.3.10), encoded by lp_2067.
Subsystem: ferrichrome A biosynthesis

- O-phospho-L-homoserine + H2O -> phosphate + L-threonine in the system. threonine synthase (EC 4.2.3.1), encoded by lp_2758.
Subsystem: L-threonine biosynthesis

- N-acetyl-D-mannosamine 6-phosphate <-> N-Acetyl-D-glucosamine 6-phosphate in the system. N-acetylmannosamine-6-phosphate 2-epimerase (EC 5.1.3.9), encoded by lp_3571.
- Neu5Ac <-> N-Acetyl-D-mannosamine + pyruvate in the system. N-acetylneuraminate lyase (EC 4.1.3.3), encoded by lp_3568.
Subsystem: N-acetylneuraminate and N-acetylmannosamine degradation I

- undecaprenyldiphospho-N-acetylmuramoyl-L-alanyl-gamma-D-glutamyl-meso-2,6-diaminopimeloyl-D-alanyl-D-alanine + UDP-N-acetyl-alpha-D-glucosamine <-> ditrans,octacis-undecaprenyldiphospho-N-acetyl-(N-acetylglucosaminyl)muramoyl-L-alanyl-gamma-D-glutamyl-meso-2,6-diaminopimeloyl-D-alanyl-D-alanine + H+ + UDP in the system. N-acetylglucosaminyl transferase (EC 2.4.1.227), encoded by lp_2196.
Subsystem: peptidoglycan biosynthesis I (meso-diaminopimelate containing)

- beta-D-ribopyranose <-> beta-D-ribofuranose in the system. D-ribose pyranase (EC 5.4.99.62), encoded by lp_3659.
- ATP + alpha-D-ribofuranose -> ADP + alpha-D-ribose 5-phosphate + H+ in the system. ribokinase (EC 2.7.1.15), encoded by lp_0500 or lp_2251 or lp_3660.
Subsystem: ribose degradation

- ATP + L-aspartate + L-citrulline -> AMP + L-arginino-succinate + diphosphate + H+ in the system. argininosuccinate synthase;arginosuccinate synthetase (EC 6.3.4.5), encoded by lp_0775.
- L-arginino-succinate <-> L-arginine + fumarate in the system. argininosuccinate lyase;argininosuccinase (EC 4.3.2.1), encoded by lp_0776.
Subsystem: nitric oxide biosynthesis II (mammals)

- (2E,6E)-farnesal + NAD+ + H2O -> (2E,6E)-farnesoate + NADH + 2 H+ in the system. farnesal dehydrogenase;farnesal aldehyde (EC 1.2.1.94), encoded by lp_0047. PMID 11598232.
Subsystem: juvenile hormone III biosynthesis II

- (2E,6E)-farnesal + NAD+ + H2O -> (2E,6E)-farnesoate + NADH + 2 H+ in the system. farnesal dehydrogenase;farnesal aldehyde (EC 1.2.1.94), encoded by lp_0047. PMID 11598232.
- (2E,6E)-farnesyl diphosphate + H2O -> (2E,6E)-farnesyl phosphate + H+ + phosphate in the system. farnesyl diphosphate phosphatase;farnesyl diphosphate phosphohydrolase (EC 3.6.1.68), encoded by lp_3407. PMID 19168029.
Subsystem: juvenile hormone III biosynthesis I

- D-sorbitol 6-phosphate + NAD+ <-> 6-O-phosphonato-D-fructose + NADH + H+ in the system. sorbitol-6-phosphate 2-dehydrogenase (EC 1.1.1.140), encoded by lp_3623 or lp_3657.
Subsystem: D-sorbitol degradation II

- D-sorbitol 6-phosphate + NAD+ <-> 6-O-phosphonato-D-fructose + NADH + H+ in the system. sorbitol-6-phosphate 2-dehydrogenase (EC 1.1.1.140), encoded by lp_3623 or lp_3657.
Subsystem: L-sorbose degradation

- 2-Oxo-carboxylates + L-methionine -> Amino-Acids-20 + 4-(methylthio)-2-oxobutanoate in the system. methionine-glutamine aminotransferase;methionine-oxo-acid transaminase;methionine transaminase (EC 2.6.1.88), encoded by lp_0339.
- 5-(methylthio)-2-oxopentanoate + Amino-Acids-20 <-> 2-Oxo-carboxylates + L-homomethionine in the system. 2-oxo-5-methylthiopentanoate aminotransferase, encoded by lp_2390.
Subsystem: L-homomethionine biosynthesis

- 2-Oxo-carboxylates + L-methionine -> Amino-Acids-20 + 4-(methylthio)-2-oxobutanoate in the system. methionine-glutamine aminotransferase;methionine-oxo-acid transaminase;methionine transaminase (EC 2.6.1.88), encoded by lp_0339.
Subsystem: ethylene biosynthesis III (microbes)

- 2-Oxo-carboxylates + L-methionine -> Amino-Acids-20 + 4-(methylthio)-2-oxobutanoate in the system. methionine-glutamine aminotransferase;methionine-oxo-acid transaminase;methionine transaminase (EC 2.6.1.88), encoded by lp_0339.
Subsystem: dimethylsulfoniopropanoate biosynthesis III (algae)

- S-methyl-L-methionine + L-homocysteine -> 2 L-methionine + H+ in the system. homocysteine S-methyltransferase;S-methylmethionine homocysteine methyltransferase;S-methylmethionine:homocysteine S-methyltransferase (EC 2.1.1.10), encoded by lp_1298.
Subsystem: L-methionine salvage from L-homocysteine

- S-methyl-L-methionine + L-homocysteine -> 2 L-methionine + H+ in the system. homocysteine S-methyltransferase;S-methylmethionine homocysteine methyltransferase;S-methylmethionine:homocysteine S-methyltransferase (EC 2.1.1.10), encoded by lp_1298.
Subsystem: S-methyl-L-methionine cycle

- 4 ATP + (3R)-3-amino-4-phenylbutan-2-one-[NRPS-pcp] + L-ornithine + L-leucine + L-proline + L-valine -> 4 AMP + 5-amino-2-(2-{[1-(2-amino-3-phenylpropanoyl)pyrrolidin-2-yl]formamido}-3-methylbutanamido)-N-(5-methyl-2-oxohexan-3-yl)pentanamide-[acp] + 4 diphosphate + 4 H+ in the system. D-phenylalanyl-L-prolyl-L-valyl-L-ornithyl-L-leucyl-[NRPS-pcp] synthetase, encoded by lp_0578.
- 2 5-amino-2-(2-{[1-(2-amino-3-phenylpropanoyl)pyrrolidin-2-yl]formamido}-3-methylbutanamido)-N-(5-methyl-2-oxohexan-3-yl)pentanamide-[acp] -> gramicidin S + 2 ACP + 2 H+ in the system. gramicidin S synthase, encoded by lp_0578.
Subsystem: gramicidin S biosynthesis

- dimethylallyl diphosphate + isopentenyl diphosphate <-> geranyl diphosphate + diphosphate in the system. dimethylallyltranstransferase;geranyl diphosphate synthase;geranylpyrophosphate synthase;geranyl pyrophosphate synthase;dimethylallyltransferase (EC 2.5.1.1), encoded by lp_1602.
Subsystem: (3R)-linalool biosynthesis

- dimethylallyl diphosphate + isopentenyl diphosphate <-> geranyl diphosphate + diphosphate in the system. dimethylallyltranstransferase;geranyl diphosphate synthase;geranylpyrophosphate synthase;geranyl pyrophosphate synthase;dimethylallyltransferase (EC 2.5.1.1), encoded by lp_1602.
Subsystem: viridicatumtoxin biosynthesis

- dimethylallyl diphosphate + isopentenyl diphosphate <-> geranyl diphosphate + diphosphate in the system. dimethylallyltranstransferase;geranyl diphosphate synthase;geranylpyrophosphate synthase;geranyl pyrophosphate synthase;dimethylallyltransferase (EC 2.5.1.1), encoded by lp_1602.
Subsystem: ipsdienol biosynthesis

- dimethylallyl diphosphate + isopentenyl diphosphate <-> geranyl diphosphate + diphosphate in the system. dimethylallyltranstransferase;geranyl diphosphate synthase;geranylpyrophosphate synthase;geranyl pyrophosphate synthase;dimethylallyltransferase (EC 2.5.1.1), encoded by lp_1602.
Subsystem: linalool biosynthesis I

- dimethylallyl diphosphate + isopentenyl diphosphate <-> geranyl diphosphate + diphosphate in the system. dimethylallyltranstransferase;geranyl diphosphate synthase;geranylpyrophosphate synthase;geranyl pyrophosphate synthase;dimethylallyltransferase (EC 2.5.1.1), encoded by lp_1602.
Subsystem: (3S)-linalool biosynthesis

- dimethylallyl diphosphate + isopentenyl diphosphate <-> geranyl diphosphate + diphosphate in the system. dimethylallyltranstransferase;geranyl diphosphate synthase;geranylpyrophosphate synthase;geranyl pyrophosphate synthase;dimethylallyltransferase (EC 2.5.1.1), encoded by lp_1602.
Subsystem: geranyl diphosphate biosynthesis

- 2-phospho-D-glycerate <-> phosphoenolpyruvate + H2O in the system. enolase;phosphoglycerate enolase;phosphopyruvate hydratase (EC 4.2.1.11), encoded by lp_0792 or lp_1920.
- ADP + phosphoenolpyruvate + H+ -> ATP + pyruvate in the system. pyruvate kinase (EC 2.7.1.40), encoded by lp_1897.
Subsystem: photosynthetic 3-hydroxybutanoate biosynthesis (engineered)

- 2-phospho-D-glycerate <-> phosphoenolpyruvate + H2O in the system. enolase;phosphoglycerate enolase;phosphopyruvate hydratase (EC 4.2.1.11), encoded by lp_0792 or lp_1920.
Subsystem: ethylene biosynthesis V (engineered)

- melibiose + H2O -> Galactose + D-Glucose in the system. alpha-galactosidase;melibiose alpha-galactosidase (EC 3.2.1.22), encoded by lp_3485. PMID 5418105, 976079.
Subsystem: melibiose degradation

- N-acetyl-L-glutamate 5-semialdehyde + NADP+ + phosphate <-> N-acetylglutamyl-phosphate + NADPH + H+ in the system. N-acetylglutamylphosphate reductase;N-acetyl-gamma-glutamyl-phosphate reductase (EC 1.2.1.38), encoded by lp_0528.
Subsystem: L-ornithine biosynthesis I

- acetaldehyde + H+ + pyruvate -> ACTN + CO2 in the system. pyruvate decarboxylase;acetoin synthesis, encoded by lp_0849 or lp_0852 or lp_2629 or lp_3587 or lp_3589. PMID 8424670.
Subsystem: pyruvate fermentation to acetoin III

- 4-methylbenzyl alcohol + NAD+ -> 4-methylbenzaldehyde + NADH + H+ in the system. 4-methylbenzyl alcohol dehydrogenase (EC 1.1.1.90), encoded by lp_3054.
Subsystem: p-xylene degradation to p-toluate

- 4-(beta-D-ribofuranosyl)-N-succinylaminobenzene 5'-phosphate -> 4-(beta-D-ribofuranosyl)aminobenzene-5'-phosphate + fumarate in the system. 4-(beta-D-ribofuranosyl)-N-succinylaminobenzene 5'-phosphate lyase, encoded by lp_3269.
Subsystem: tetrahydromethanopterin biosynthesis

- NADH + H+ + Trans-D3-cis-D7-tetradecenoyl-ACPs -> Cis-Delta7-tetradecenoyl-ACPs + NAD+ in the system. cis-Delta7-tetradecenoyl-[acp]:NAD+ oxidoreductase (EC 1.3.1.9), encoded by lp_1681.
- NADH + H+ + O-[S-(2E,9Z-hexadecadienoylpantetheine)-4'-phosphoryl]-L-serine residue -> NAD+ + O-(S-9Z-hexadecenoylpantetheine-4'-phosphoryl)-L-serine residue in the system. palmitoleoyl-[acp]:NAD+ oxidoreductase (EC 1.3.1.9), encoded by lp_1681.
Subsystem: palmitoleate biosynthesis I (from (5Z)-dodec-5-enoate)

- beta-L-lyxopyranose <-> L-xylulose in the system. L-lyxose isomerase, encoded by lp_3593.
- L-ribulose 5-phosphate <-> D-xylulose 5-phosphate in the system. L-ribulose-5-phosphate 4-epimerase (EC 5.1.3.4), encoded by lp_3555.
Subsystem: L-lyxose degradation

- Acyl carrier protein + malonyl-CoA -> CoA + Malonyl-acyl-carrierprotein- in the system. malonyl CoA-acyl carrier protein transacylase;malonyl-CoA-ACP transacylase;malonyl-CoA:ACP transacylase;[acyl-carrier protein] S-malonyltransferase;[acp] S-malonyltransferase;malonyl CoA-acyl carrier protein transacylase, mitochondrial;malonyl-CoA:[acyl-carrier protein] S-malonyltransferase;[acyl-carrier-protein] S-malonyltransferase (EC 2.3.1.86, 2.3.1.85, 2.3.1.39), encoded by lp_1673.
Subsystem: octanoyl-[acyl-carrier protein] biosynthesis (mitochondria, yeast)

- Acyl carrier protein + malonyl-CoA -> CoA + Malonyl-acyl-carrierprotein- in the system. malonyl CoA-acyl carrier protein transacylase;malonyl-CoA-ACP transacylase;malonyl-CoA:ACP transacylase;[acyl-carrier protein] S-malonyltransferase;[acp] S-malonyltransferase;malonyl CoA-acyl carrier protein transacylase, mitochondrial;malonyl-CoA:[acyl-carrier protein] S-malonyltransferase;[acyl-carrier-protein] S-malonyltransferase (EC 2.3.1.86, 2.3.1.85, 2.3.1.39), encoded by lp_1673.
Subsystem: fatty acid biosynthesis (plant mitochondria)

- NAD+ + Pyruvate-dehydrogenase-dihydrolipoate -> NADH + H+ + Pyruvate-dehydrogenase-lipoate in the system. dihydrolipoamide dehydrogenase;lipoate acetyltransferase N6-(dihydrolipoyl)lysine:NAD+ oxidoreductase;dihydrolipoyl dehydrogenase (EC 1.8.1.4), encoded by lp_1822 or lp_2151 or lp_3267. PMID 13767908, 13471525, 16746974, 10966480.
Subsystem: pyruvate decarboxylation to acetyl CoA

- ATP + D-Glucose -> ADP + D-glucose-6-phosphate + H+ in the system. alpha-D-glucopyranose 6-kinase;ATP:D-glucose 6-phosphotransferase;glucokinase;hexokinase (EC 2.7.1.1, 2.7.1.2), encoded by lp_1573.
Subsystem: trehalose degradation II (trehalase)

- ATP + D-Glucose -> ADP + D-glucose-6-phosphate + H+ in the system. alpha-D-glucopyranose 6-kinase;ATP:D-glucose 6-phosphotransferase;glucokinase;hexokinase (EC 2.7.1.1, 2.7.1.2), encoded by lp_1573.
- beta-D-glucopyranose 1-phosphate <-> beta-D-glucose 6-phosphate in the system. beta-phosphoglucomutase (EC 5.4.2.6), encoded by lp_0027 or lp_0066.
Subsystem: trehalose degradation IV

- UDP-alpha-D-glucose <-> UDP-alpha-D-galactose in the system. UDP-glucose 4-epimerase;UDP-glucose-4-epimerase;UDP-galactose 4-epimerase;UDP-D-glucose/UDP-D-galactose 4-epimerase (EC 5.1.3.2), encoded by lp_0709 or lp_3481.
Subsystem: colanic acid building blocks biosynthesis

- UDP-alpha-D-glucose <-> UDP-alpha-D-galactose in the system. UDP-glucose 4-epimerase;UDP-glucose-4-epimerase;UDP-galactose 4-epimerase;UDP-D-glucose/UDP-D-galactose 4-epimerase (EC 5.1.3.2), encoded by lp_0709 or lp_3481.
- alpha-D-galactose + ATP <-> ADP + alpha-D-galactose 1-phosphate + H+ in the system. galactokinase (EC 2.7.1.6), encoded by lp_3482.
Subsystem: D-galactose detoxification

- UDP-alpha-D-glucose <-> UDP-alpha-D-galactose in the system. UDP-glucose 4-epimerase;UDP-glucose-4-epimerase;UDP-galactose 4-epimerase;UDP-D-glucose/UDP-D-galactose 4-epimerase (EC 5.1.3.2), encoded by lp_0709 or lp_3481.
Subsystem: UDP-alpha-D-galactose biosynthesis

- ATP + D-xylulose -> ADP + H+ + D-xylulose 5-phosphate in the system. D-xylulokinase;D-xylulose kinase;D-xyulokinase (EC 2.7.1.17), encoded by lp_1250.
Subsystem: xylose degradation I

- ATP + D-xylulose -> ADP + H+ + D-xylulose 5-phosphate in the system. D-xylulokinase;D-xylulose kinase;D-xyulokinase (EC 2.7.1.17), encoded by lp_1250.
Subsystem: xylitol degradation

- ATP + D-xylulose -> ADP + H+ + D-xylulose 5-phosphate in the system. D-xylulokinase;D-xylulose kinase;D-xyulokinase (EC 2.7.1.17), encoded by lp_1250.
Subsystem: D-arabitol degradation

- L-cysteinyl-glycine + H2O -> L-cysteine + glycine in the system. cysteinylglycine dipeptidase;Cys-Gly metallodipeptidase (EC 3.4.13.18), encoded by lp_0937.
Subsystem: glutathione degradation (DUG pathway - yeast)

- L-cysteinyl-glycine + H2O -> L-cysteine + glycine in the system. cysteinylglycine dipeptidase;Cys-Gly metallodipeptidase (EC 3.4.13.18), encoded by lp_0937.
Subsystem: gamma-glutamyl cycle

- 5-10-METHENYL-THF-GLU-N + H2O <-> FORMYL-THF-GLU-N + H+ in the system. 5,10-methenyl-tetrahydropteroyl-[gamma-Glu] 5-hydrolase (decyclizing);methenyl tetrahydrofolate cyclohydrolase;5,10-methenyltetrahydrofolate 5-hydrolase (decyclizing);methenyltetrahydrofolate cyclohydrolase (EC 3.5.4.9), encoded by lp_1599.
- N1-(5-phospho-beta-D-ribosyl)glycinamide + FORMYL-THF-GLU-N <-> N2-formyl-N1-(5-phospho-beta-D-ribosyl)glycinamide + H+ + H4PteGlun in the system. phosphoribosylglycinamide formyltransferase (EC 2.1.2.2), encoded by lp_2721.
Subsystem: tetrahydrofolate salvage from 5,10-methenyltetrahydrofolate

- 5-10-METHENYL-THF-GLU-N + H2O <-> FORMYL-THF-GLU-N + H+ in the system. 5,10-methenyl-tetrahydropteroyl-[gamma-Glu] 5-hydrolase (decyclizing);methenyl tetrahydrofolate cyclohydrolase;5,10-methenyltetrahydrofolate 5-hydrolase (decyclizing);methenyltetrahydrofolate cyclohydrolase (EC 3.5.4.9), encoded by lp_1599.
- acetate + ATP <-> acetyl phosphate + ADP in the system. acetate kinase (EC 2.7.2.1), encoded by lp_0210 or lp_0310 or lp_2242.
Subsystem: purine nucleobases degradation I (anaerobic)

- 5-10-METHENYL-THF-GLU-N + H2O <-> FORMYL-THF-GLU-N + H+ in the system. 5,10-methenyl-tetrahydropteroyl-[gamma-Glu] 5-hydrolase (decyclizing);methenyl tetrahydrofolate cyclohydrolase;5,10-methenyltetrahydrofolate 5-hydrolase (decyclizing);methenyltetrahydrofolate cyclohydrolase (EC 3.5.4.9), encoded by lp_1599.
Subsystem: L-histidine degradation III

- NADPH + H+ + succinate semialdehyde -> 4-hydroxybutanoate + NADP+ in the system. succinate semialdehyde reductase;succinate semialdehyde reductase (NADPH), encoded by lp_1665. PMID 16460003.
Subsystem: crotonyl-CoA/ethylmalonyl-CoA/hydroxybutyryl-CoA cycle (engineered)

- acetyl-CoA + a [BCCP dimer]-N6-carboxybiotinyl-L-lysine -> malonyl-CoA + a [BCCP dimer]-N6-biotinyl-L-lysine in the system. acetyl/propionyl-coa carboxylase alpha chain;acetyl-CoA carboxylase;acetyl CoA carboxytransferase;acetyl-CoA carboxyltransferase;Biotin carboxylase;acetyl-CoA carboxytransferase, encoded by lp_0591 or lp_0592 or lp_1679 or lp_1680.
Subsystem: candicidin biosynthesis

- acetyl-CoA + a [BCCP dimer]-N6-carboxybiotinyl-L-lysine -> malonyl-CoA + a [BCCP dimer]-N6-biotinyl-L-lysine in the system. acetyl/propionyl-coa carboxylase alpha chain;acetyl-CoA carboxylase;acetyl CoA carboxytransferase;acetyl-CoA carboxyltransferase;Biotin carboxylase;acetyl-CoA carboxytransferase, encoded by lp_0591 or lp_0592 or lp_1679 or lp_1680.
- ATP + hydrogencarbonate + a [BCCP dimer]-N6-biotinyl-L-lysine -> ADP + H+ + phosphate + a [BCCP dimer]-N6-carboxybiotinyl-L-lysine in the system. biotin carboxylase;Biotin carboxylase (EC 6.3.4.14), encoded by lp_1678.
Subsystem: glyoxylate assimilation

- acetyl-CoA + a [BCCP dimer]-N6-carboxybiotinyl-L-lysine -> malonyl-CoA + a [BCCP dimer]-N6-biotinyl-L-lysine in the system. acetyl/propionyl-coa carboxylase alpha chain;acetyl-CoA carboxylase;acetyl CoA carboxytransferase;acetyl-CoA carboxyltransferase;Biotin carboxylase;acetyl-CoA carboxytransferase, encoded by lp_0591 or lp_0592 or lp_1679 or lp_1680.
- ATP + hydrogencarbonate + a [BCCP dimer]-N6-biotinyl-L-lysine -> ADP + H+ + phosphate + a [BCCP dimer]-N6-carboxybiotinyl-L-lysine in the system. biotin carboxylase;Biotin carboxylase (EC 6.3.4.14), encoded by lp_1678.
Subsystem: 3-hydroxypropanoate cycle

- ATP + L-glutamate + GLT-tRNAs -> AMP + Charged-GLT-tRNAs + diphosphate in the system. glutamyl-tRNAGlu synthetase;glutamatemdashtRNA ligase (EC 6.1.1.17), encoded by lp_0609.
Subsystem: tetrapyrrole biosynthesis I (from glutamate)

- ATP + L-glutamate -> ADP + gamma-L-glutamyl 5-phosphate in the system. glutamate 5-kinase;gamma-glutamyl kinase (EC 2.7.2.11), encoded by lp_0016.
- gamma-L-glutamyl 5-phosphate + NADPH + H+ -> L-glutamate-5-semialdehyde + NADP+ + phosphate in the system. glutamate-5-semialdehyde dehydrogenase;gamma-glutamyl phosphate reductase (EC 1.2.1.41), encoded by lp_0017.
Subsystem: L-Ndelta-acetylornithine biosynthesis

- ATP + L-glutamate -> ADP + gamma-L-glutamyl 5-phosphate in the system. glutamate 5-kinase;gamma-glutamyl kinase (EC 2.7.2.11), encoded by lp_0016.
- gamma-L-glutamyl 5-phosphate + NADPH + H+ -> L-glutamate-5-semialdehyde + NADP+ + phosphate in the system. glutamate-5-semialdehyde dehydrogenase;gamma-glutamyl phosphate reductase (EC 1.2.1.41), encoded by lp_0017.
Subsystem: L-ornithine biosynthesis II

- D-gluconate 6-phosphate + NADP+ -> CO2 + NADPH + D-ribulose 5-phosphate in the system. 6-phosphogluconate dehydrogenase, decarboxylating;6-phosphogluconate dehydrogenase (decarboxylating) (EC 1.1.1.44), encoded by lp_1251 or lp_1541.
- D-glucose-6-phosphate + NADP+ -> 6-phospho D-glucono-1,5-lactone + NADPH + H+ in the system. glucose-6-phosphate dehydrogenase;glucose-6-phosphate 1-dehydrogenase;NADP+-dependent glucose-6-phosphate dehydrogenase (EC 1.1.1.49), encoded by lp_2681.
Subsystem: pentose phosphate pathway (oxidative branch) I

- Enoylglutaryl-ACP-methyl-esters + NADH + H+ -> Glutaryl-ACP-methyl-esters + NAD+ in the system. enoylglutaryl-[acp] methyl ester reductase (EC 1.3.1.9), encoded by lp_1681.
- Enoylpimeloyl-ACP-methyl-esters + NADH + H+ -> NAD+ + O-[S-(6-methoxycarbonylhexanoyl)pantetheine-4'-phosphoryl]-L-serine(1-) residue in the system. enoylpimeloyl-[acp] methyl ester reductase (EC 1.3.1.9), encoded by lp_1681.
Subsystem: 8-amino-7-oxononanoate biosynthesis I

- S-adenosyl-L-homocysteine + H2O -> adenine + S-ribosyl-L-homocysteine in the system. S-adenosylhomocysteine nucleosidase (EC 3.2.2.9), encoded by lp_2181.
- S-ribosyl-L-homocysteine -> autoinducer 2 + L-homocysteine in the system. S-ribosylhomocysteine lyase (EC 4.4.1.21), encoded by lp_0774.
Subsystem: autoinducer AI-2 biosynthesis II (Vibrio)

- S-adenosyl-L-homocysteine + H2O -> adenine + S-ribosyl-L-homocysteine in the system. S-adenosylhomocysteine nucleosidase (EC 3.2.2.9), encoded by lp_2181.
- S-ribosyl-L-homocysteine -> autoinducer 2 + L-homocysteine in the system. S-ribosylhomocysteine lyase (EC 4.4.1.21), encoded by lp_0774.
Subsystem: autoinducer AI-2 biosynthesis I

- D-glucose-6-phosphate + NADP+ -> 6-phospho D-glucono-1,5-lactone + NADPH + H+ in the system. glucose-6-phosphate dehydrogenase;glucose-6-phosphate 1-dehydrogenase;NADP+-dependent glucose-6-phosphate dehydrogenase (EC 1.1.1.49), encoded by lp_2681.
Subsystem: NAD/NADP-NADH/NADPH cytosolic interconversion (yeast)

- D-glucose-6-phosphate + NADP+ -> 6-phospho D-glucono-1,5-lactone + NADPH + H+ in the system. glucose-6-phosphate dehydrogenase;glucose-6-phosphate 1-dehydrogenase;NADP+-dependent glucose-6-phosphate dehydrogenase (EC 1.1.1.49), encoded by lp_2681.
Subsystem: superpathway of glycolysis and Entner-Doudoroff

- ATP + (R)-pantothenate -> (R)-4'-phosphopantothenate + ADP + H+ in the system. pantothenate kinase (EC 2.7.1.33), encoded by lp_0913.
Subsystem: superpathway of coenzyme A biosynthesis III (mammals)

- ATP + (R)-pantothenate -> (R)-4'-phosphopantothenate + ADP + H+ in the system. pantothenate kinase (EC 2.7.1.33), encoded by lp_0913.
Subsystem: phosphopantothenate biosynthesis I

- ATP + (R)-pantothenate -> (R)-4'-phosphopantothenate + ADP + H+ in the system. pantothenate kinase (EC 2.7.1.33), encoded by lp_0913.
Subsystem: phosphopantothenate biosynthesis II

- citrate + CITRATE-LYASE + H+ -> acetate + Citrate-Lyase-Citryl-Form in the system. citrate CoA-transferase;citrate-ACP transferase (EC 2.8.3.10), encoded by lp_1109.
Subsystem: citrate degradation

- 1D-myo-inositol 1-monophosphate + H2O -> myo-inositol + phosphate in the system. inositol-1-phosphate monophosphatase;myo-inositol 1-phosphate monophosphatase;inositol-phosphate phosphatase;myo-inositol-1-phosphate monophosphatase;inositol-1(or 4)-monophosphatase (EC 3.1.3.25), encoded by lp_2147.
Subsystem: phytate degradation I

- di-trans,octa-cis-undecaprenyl phosphate + UDP-N-acetyl-alpha-D-glucosamine -> N-acetyl-alpha-D-glucosaminyldiphospho-ditrans,octacis-undecaprenol + UMP in the system. UDP-N-acetylglucosaminemdashundecaprenyl-phosphate N-acetylglucosaminephosphotransferase;undecaprenyl-phosphate N-acetylglucosaminyl 1-phosphate transferase (EC 2.7.8.33), encoded by lp_0730.
Subsystem: beta-D-galactosaminyl-(1rarr3)-N-acetyl-alpha-D-galactosamine biosynthesis

- di-trans,octa-cis-undecaprenyl phosphate + UDP-N-acetyl-alpha-D-glucosamine -> N-acetyl-alpha-D-glucosaminyldiphospho-ditrans,octacis-undecaprenol + UMP in the system. UDP-N-acetylglucosaminemdashundecaprenyl-phosphate N-acetylglucosaminephosphotransferase;undecaprenyl-phosphate N-acetylglucosaminyl 1-phosphate transferase (EC 2.7.8.33), encoded by lp_0730.
Subsystem: Escherichia coli serotype O86 O-antigen biosynthesis

- di-trans,octa-cis-undecaprenyl phosphate + UDP-N-acetyl-alpha-D-glucosamine -> N-acetyl-alpha-D-glucosaminyldiphospho-ditrans,octacis-undecaprenol + UMP in the system. UDP-N-acetylglucosaminemdashundecaprenyl-phosphate N-acetylglucosaminephosphotransferase;undecaprenyl-phosphate N-acetylglucosaminyl 1-phosphate transferase (EC 2.7.8.33), encoded by lp_0730.
Subsystem: enterobacterial common antigen biosynthesis

- H+ + 2 pyruvate -> (S)-2-acetolactate + CO2 in the system. alpha-acetolactate synthase;(S)-2-acetolactate synthase;pyruvate:pyruvate acetaldehydetransferase (decarboxylating) (EC 2.2.1.6), encoded by lp_1005.
Subsystem: L-valine biosynthesis

- H+ + 2 pyruvate -> (S)-2-acetolactate + CO2 in the system. alpha-acetolactate synthase;(S)-2-acetolactate synthase;pyruvate:pyruvate acetaldehydetransferase (decarboxylating) (EC 2.2.1.6), encoded by lp_1005.
Subsystem: pyruvate fermentation to isobutanol (engineered)

- H+ + 2 pyruvate -> (S)-2-acetolactate + CO2 in the system. alpha-acetolactate synthase;(S)-2-acetolactate synthase;pyruvate:pyruvate acetaldehydetransferase (decarboxylating) (EC 2.2.1.6), encoded by lp_1005.
Subsystem: pyruvate fermentation to (S)-acetoin

- H+ + 2 pyruvate -> (S)-2-acetolactate + CO2 in the system. alpha-acetolactate synthase;(S)-2-acetolactate synthase;pyruvate:pyruvate acetaldehydetransferase (decarboxylating) (EC 2.2.1.6), encoded by lp_1005.
Subsystem: pyruvate fermentation to (R)-acetoin I

- 5-carboxyvanillate + H+ -> CO2 + vanillate in the system. 5-carboxyvanillate decarboxylase, encoded by lp_3427. PMID 12200294.
Subsystem: 5,5'-dehydrodivanillate degradation

- dTDP-4-dehydro-beta-L-rhamnose + NADH + H+ -> dTDP-L-pneumose + NAD+ in the system. dTDP-6-deoxy-L-talose 4-dehydrogenase (EC 1.1.1.339), encoded by lp_1190.
Subsystem: superpathway of dTDP-glucose-derived O-antigen building blocks biosynthesis

- ammonium + ATP + ditrans,octacis-undecaprenyldiphospho-N-acetyl-(N-acetylglucosaminyl)muramoyl-L-alanyl-gamma-D-isoglutaminyl-N-(beta-D-asparatyl)-L-lysyl-D-alanyl-D-alanine -> AMP + ditrans,octacis-undecaprenyldiphospho-N-acetyl-(N-acetylglucosaminyl)muramoyl-L-alanyl-gamma-D-isoglutaminyl-N-(beta-D-asparaginyl)-L-lysyl-D-alanyl-D-alanine + diphosphate + H+ in the system. asparagine synthase, encoded by lp_0980 or lp_3085.
Subsystem: peptidoglycan cross-bridge biosynthesis II (E. faecium)

- (+)-7-epi-12-hydroxyjasmonoyl-L-isoleucine + H2O -> cis-tuberonic acid + L-isoleucine in the system. jasmonoyl-L-isoleucine hydrolase;12-hydroxyjasmonoyl-L-isoleucine hydrolase (EC 3.5.1.127), encoded by lp_1086 or lp_1664 or lp_2263 or lp_3044.
Subsystem: jasmonoyl-L-isoleucine inactivation

- 2-Me-Branched-234-Sat-FALD + NAD+ + H2O -> 2-Me-Branched-234-Sat-FA + NADH + 2 H+ in the system. 2-methyl branched fatty aldehyde dehydrogenase (EC 1.2.1.3), encoded by lp_0047.
Subsystem: fatty acid alpha-oxidation II

- glycocholate + H2O -> cholate + glycine in the system. glycocholate hydrolase (EC 3.5.1.24), encoded by lp_0067 or lp_3362 or lp_3536.
Subsystem: bile acids degradation

- glycocholate + H2O -> cholate + glycine in the system. glycocholate hydrolase (EC 3.5.1.24), encoded by lp_0067 or lp_3362 or lp_3536.
Subsystem: glycocholate metabolism (bacteria)

- L-dihydroanticapsin + NAD+ -> L-anticapsin + NADH + H+ in the system. dihydroanticapsin dehydrogenase (EC 1.1.1.385), encoded by lp_2764.
Subsystem: bacilysin biosynthesis

- phosphate + alpha,alpha-trehalose 6-phosphate <-> beta-D-glucopyranose 1-phosphate + beta-D-glucose 6-phosphate in the system. trehalose-6-phosphate phosphorylase (EC 2.4.1.216), encoded by lp_0028.
- beta-D-glucopyranose 1-phosphate <-> beta-D-glucose 6-phosphate in the system. beta-phosphoglucomutase (EC 5.4.2.6), encoded by lp_0027 or lp_0066.
Subsystem: trehalose degradation III

- (2-aminoethyl)phosphonate + pyruvate <-> phosphonoacetaldehyde + L-alanine in the system. 2-aminoethylphosphonate aminotransferase (EC 2.6.1.37), encoded by lp_0710.
Subsystem: 2-aminoethylphosphonate degradation II

- 1D-chiro-inositol + NAD+ <-> 1-keto-D-chiro-inositol + NADH + H+ in the system. 1D-chiro-inositol 1-dehydrogenase (EC 1.1.1.369), encoded by lp_3606. PMID 112095, 16461681.
- myo-inositol + NAD+ <-> scyllo-inosose + NADH + H+ in the system. myo-inositol 2-dehydrogenase (EC 1.1.1.18), encoded by lp_3605 or lp_3606 or lp_3608 or lp_3612. PMID 20133360.
Subsystem: myo-, chiro- and scyllo-inositol degradation

- acetyl-CoA + Acyl carrier protein <-> Acetyl-ACP + CoA in the system. [acyl-carrier-protein] S-acetyltransferase;acetyl CoA:ACP transacylase;acetyl-CoA:ACP transacylase (EC 2.3.1.86, 2.3.1.85, 2.3.1.38), encoded by lp_0588 or lp_1671.
Subsystem: superpathway of fatty acid biosynthesis initiation (E. coli)

- acetyl-CoA + Acyl carrier protein <-> Acetyl-ACP + CoA in the system. [acyl-carrier-protein] S-acetyltransferase;acetyl CoA:ACP transacylase;acetyl-CoA:ACP transacylase (EC 2.3.1.86, 2.3.1.85, 2.3.1.38), encoded by lp_0588 or lp_1671.
Subsystem: fatty acid biosynthesis initiation II

- NAD+ + phenylacetaldehyde + H2O <-> NADH + phenylacetate + 2 H+ in the system. phenylacetaldehyde dehydrogenase (EC 1.2.1.39), encoded by lp_0047.
Subsystem: styrene degradation

- NAD+ + phenylacetaldehyde + H2O <-> NADH + phenylacetate + 2 H+ in the system. phenylacetaldehyde dehydrogenase (EC 1.2.1.39), encoded by lp_0047.
Subsystem: phenylethylamine degradation II

- NAD+ + phenylacetaldehyde + H2O <-> NADH + phenylacetate + 2 H+ in the system. phenylacetaldehyde dehydrogenase (EC 1.2.1.39), encoded by lp_0047.
Subsystem: L-phenylalanine degradation IV (mammalian, via side chain)

- NAD+ + phenylacetaldehyde + H2O <-> NADH + phenylacetate + 2 H+ in the system. phenylacetaldehyde dehydrogenase (EC 1.2.1.39), encoded by lp_0047.
Subsystem: phenylethylamine degradation I

- NAD+ + phenylacetaldehyde + H2O <-> NADH + phenylacetate + 2 H+ in the system. phenylacetaldehyde dehydrogenase (EC 1.2.1.39), encoded by lp_0047.
Subsystem: L-phenylalanine degradation II (anaerobic)

- D-serine -> 2-aminoprop-2-enoate + H+ + H2O in the system. D-serine ammonia-lyase (pyruvate-forming), encoded by lp_2776.
Subsystem: D-serine degradation

- ATP + 5-(2-hydroxyethyl)-4-methylthiazole -> ADP + H+ + 4-methyl-5-(2-phosphooxyethyl)thiazole in the system. hydroxyethylthiazole kinase (EC 2.7.1.50), encoded by lp_0113.
- 4-amino-2-methyl-5-(diphosphomethyl)pyrimidine + H+ + 4-methyl-5-(2-phosphooxyethyl)thiazole -> diphosphate + thiamine phosphate in the system. thiamine phosphate synthase;thiamine monophosphate pyrophosphorylase;TMP diphosphorylase;thiamine-phosphate diphosphorylase (EC 2.5.1.3), encoded by lp_0114 or lp_0115.
Subsystem: thiamine salvage II

- 2-oxoglutarate + L-2-aminoadipate <-> 2-oxoadipate + L-glutamate in the system. alpha-aminoadipate aminotransferase;L-2-aminoadipate aminotransferase;2-aminoadipate-2-oxoglutarate aminotransferase (EC 2.6.1.39), encoded by lp_1407 or lp_3207.
Subsystem: L-lysine degradation II (L-pipecolate pathway)

- 2-oxoglutarate + L-2-aminoadipate <-> 2-oxoadipate + L-glutamate in the system. alpha-aminoadipate aminotransferase;L-2-aminoadipate aminotransferase;2-aminoadipate-2-oxoglutarate aminotransferase (EC 2.6.1.39), encoded by lp_1407 or lp_3207.
Subsystem: L-lysine biosynthesis IV

- 2-oxoglutarate + L-2-aminoadipate <-> 2-oxoadipate + L-glutamate in the system. alpha-aminoadipate aminotransferase;L-2-aminoadipate aminotransferase;2-aminoadipate-2-oxoglutarate aminotransferase (EC 2.6.1.39), encoded by lp_1407 or lp_3207.
Subsystem: L-lysine degradation V

- 2-oxoglutarate + L-2-aminoadipate <-> 2-oxoadipate + L-glutamate in the system. alpha-aminoadipate aminotransferase;L-2-aminoadipate aminotransferase;2-aminoadipate-2-oxoglutarate aminotransferase (EC 2.6.1.39), encoded by lp_1407 or lp_3207.
Subsystem: L-lysine degradation XI (mammalian)

- cytidine + H2O -> cytosine + D-Ribose in the system. cytidine nucleosidase (EC 3.2.2.3), encoded by lp_0363 or lp_2591 or lp_3615.
Subsystem: pyrimidine ribonucleosides salvage III

- ATP + H+ + sulfate <-> adenosine 5'-phosphosulfate + diphosphate in the system. sulfate adenylyltransferase;ATP sulfurylase (EC 2.7.7.4), encoded by lp_1378.
Subsystem: sulfate reduction V (dissimilatory, to thiosulfate)

- ATP + H+ + sulfate <-> adenosine 5'-phosphosulfate + diphosphate in the system. sulfate adenylyltransferase;ATP sulfurylase (EC 2.7.7.4), encoded by lp_1378.
Subsystem: sulfate reduction IV (dissimilatory, to hydrogen sufide))

- ATP + H+ + sulfate <-> adenosine 5'-phosphosulfate + diphosphate in the system. sulfate adenylyltransferase;ATP sulfurylase (EC 2.7.7.4), encoded by lp_1378.
Subsystem: sulfate reduction III (assimilatory)

- ATP + H+ + sulfate <-> adenosine 5'-phosphosulfate + diphosphate in the system. sulfate adenylyltransferase;ATP sulfurylase (EC 2.7.7.4), encoded by lp_1378.
Subsystem: sulfate reduction II (assimilatory)

- ATP + H+ + sulfate <-> adenosine 5'-phosphosulfate + diphosphate in the system. sulfate adenylyltransferase;ATP sulfurylase (EC 2.7.7.4), encoded by lp_1378.
- adenosine 5'-phosphosulfate + ATP <-> ADP + 3'-phosphoadenylyl-sulfate + H+ in the system. adenylyl-sulfate kinase;APS kinase;adenylylsulfate kinase (EC 2.7.1.25), encoded by lp_1379.
Subsystem: sulfate activation for sulfonation

- ATP + H+ + sulfate <-> adenosine 5'-phosphosulfate + diphosphate in the system. sulfate adenylyltransferase;ATP sulfurylase (EC 2.7.7.4), encoded by lp_1378.
Subsystem: sulfite oxidation III

- ADP + Reduced-NrdH-Proteins -> dADP + Oxidized-NrdH-Proteins + H2O in the system. 2'-deoxyadenosine 5'-diphosphate:oxidized NrdH glutaredoxin-like protein oxidoreductase;ADP reductase (EC 1.17.4.1), encoded by lp_0693.
- ATP + dADP -> ADP + dATP in the system. dADP kinase (EC 2.7.4.6), encoded by lp_0242.
Subsystem: adenosine deoxyribonucleotides de novo biosynthesis II

- ammonium + ATP + L-aspartate -> AMP + L-asparagine + diphosphate + H+ in the system. asparagine synthetase;L-aspartate:ammonia ligase (AMP-forming) (EC 6.3.1.1), encoded by lp_0957.
Subsystem: L-asparagine biosynthesis II

- (1S,2R)-1-C-(indol-3-yl)glycerol 3-phosphate <-> D-glyceraldehyde 3-phosphate + indole in the system. ;indole-3-glycerol phosphate lyase;indoleglycerol phosphate aldolase;Indole-3-glycerol phosphate lyase (EC 4.1.2.8), encoded by lp_1658.
Subsystem: DIBOA-glucoside biosynthesis

- Amino-Acids-20 + 6-(methylthio)-2-oxohexanoate <-> 2-Oxo-carboxylates + L-dihomomethionine in the system. 2-oxo-6-methylthiohexanoate aminotransferase, encoded by lp_2390.
Subsystem: aliphatic glucosinolate biosynthesis, side chain elongation cycle

- 4-(gamma-L-glutamylamino)butanoate + H2O -> 4-aminobutanoate + L-glutamate in the system. gamma-glutamyl-gamma-aminobutyrate hydrolase (EC 3.5.1.94), encoded by lp_0117.
Subsystem: putrescine degradation II

- 2E-11Z-icosa-2-11-dienoyl-ACPs + NADH + H+ -> 11Z-icos-11-enoyl-ACPs + NAD+ in the system. (2E,11Z)-icosa-2,11-dienoyl-[acp] reductase (EC 1.3.1.9), encoded by lp_0912.
- 11Z-3-oxo-icos-11-enoyl-ACPs + NADPH + H+ -> 3R-11Z-3-hydroxy-icos-11-enoyl-ACPs + NADP+ in the system. (11Z)-3-oxo-icos-11-enoyl-[acp] reductase (EC 1.1.1.100), encoded by lp_1674.
Subsystem: gondoate biosynthesis (anaerobic)

- ATP + octanoate + 3-methylcrotonoyl-CoA-carboxylase-lysine -> AMP + Octanoylated-domains + diphosphate + H+ in the system. lipoate-protein ligase;octanoate-non-lipoylated apo domain ligase (EC 6.3.1.20), encoded by lp_2734.
Subsystem: lipoate biosynthesis and incorporation II

- L-cysteine + -Cys- -> L-alanine + 3-disulfanylalanine residue in the system. cysteine desulfurase;L-cysteine desulfurase (EC 2.8.1.7), encoded by lp_2326.
Subsystem: [2Fe-2S] iron-sulfur cluster biosynthesis

- S-methyl-5'-thioadenosine + H2O -> adenine + S-methyl-5-thio-D-ribose in the system. 5'-methylthioadenosine nucleosidase;MTA nucleosidase (EC 3.2.2.16), encoded by lp_2181.
Subsystem: S-methyl-5'-thioadenosine degradation I

- S-methyl-5'-thioadenosine + H2O -> adenine + S-methyl-5-thio-D-ribose in the system. 5'-methylthioadenosine nucleosidase;MTA nucleosidase (EC 3.2.2.16), encoded by lp_2181.
Subsystem: S-methyl-5'-thioadenosine degradation IV

- (S)-1-pyrroline-5-carboxylate + NADH-P-OR-NOP + 2 H+ -> NAD(P)+ + L-proline in the system. pyrroline-5-carboxylate reductase;PCA reductase (EC 1.5.1.2), encoded by lp_0561.
Subsystem: L-ornithine degradation II (Stickland reaction)

- (S)-1-pyrroline-5-carboxylate + NADH-P-OR-NOP + 2 H+ -> NAD(P)+ + L-proline in the system. pyrroline-5-carboxylate reductase;PCA reductase (EC 1.5.1.2), encoded by lp_0561.
Subsystem: L-arginine degradation VI (arginase 2 pathway)

- (S)-1-pyrroline-5-carboxylate + NADH-P-OR-NOP + 2 H+ -> NAD(P)+ + L-proline in the system. pyrroline-5-carboxylate reductase;PCA reductase (EC 1.5.1.2), encoded by lp_0561.
- carbamoyl phosphate + L-ornithine <-> L-citrulline + H+ + phosphate in the system. ornithine carbamoyltransferase;ornithine carbamoyltransferase, catabolic;L-ornithine carbamoyltransferase (EC 2.1.3.3), encoded by lp_0532.
Subsystem: L-proline biosynthesis II (from arginine)